Organism: Homo sapiens
Category: Metabolic

Summary:
A triglyceride (TG, triacylglycerol, TAG, or triacylglyceride) is an ester derived from glycerol and three fatty acids. Triglycerides are the main constituents of body fat in humans and other animals, as well as vegetable fat. They are also present in the blood to enable the bidirectional transference of adipose fat and blood glucose from the liver, and are a major component of human skin oils. (Wikipedia) De novo biosynthesis of triglycerides is also known as the phosphatidic acid pathway, and it is mainly associated with the liver and adipose tissue. All membrane-localized enzymes are coloured dark green in the image. First, dihydroxyacetone phosphate (or glycerone phosphate) from glycolysis is used by the cytosolic enzyme glycerol-3-phosphate dehydrogenase [NAD(+)] to synthesize sn-glycerol 3-phosphate. Second, the mitochondrial outer membrane enzyme glycerol-3-phosphate acyltransferase esterifies an acyl-group to the sn-1 position of sn-glycerol 3-phosphate to form 1-acyl-sn-glycerol 3-phosphate (lysophosphatidic acid or LPA). The next three steps are localized to the endoplasmic reticulum membrane. The enzyme 1-acyl-sn-glycerol-3-phosphate acyltransferase converts LPA into phosphatidic acid (1,2-diacyl-sn-glycerol 3-phosphate) by esterifying an acyl-group to the sn-2 position of the glycerol backbone. Next, magnesium-dependent phosphatidate phosphatase catalyzes the conversion of phosphatidic acid into diacylglycerol. Last, the enzyme diacylglycerol O-acyltransferase synthesizes triacylglycerol from diacylglycerol and a fatty acyl-CoA.

Reactions and transport:
1. NADH + Dihydroxyacetone phosphate + Hydrogen Ion => NAD + Glycerol 3-phosphate; catalysed by Glycerol-3-phosphate dehydrogenase [NAD(+)], cytoplasmic (GPD1)
2. Anteisoheneicosanoyl-CoA + Glycerol 3-phosphate => Coenzyme A + LPA(a-21:0/0:0); catalysed by Glycerol-3-phosphate acyltransferase 1, mitochondrial (GPAM)
3. Anteisoheneicosanoyl-CoA + LPA(a-21:0/0:0) => Coenzyme A + PA(a-21:0/a-21:0); catalysed by 1-acyl-sn-glycerol-3-phosphate acyltransferase alpha (AGPAT1)
4. Water + PA(a-21:0/a-21:0) => DG(a-21:0/a-21:0/0:0) + Phosphate; catalysed by Phosphatidate phosphatase LPIN1 (LPIN1)
5. Isopentadecanoyl-CoA + DG(a-21:0/a-21:0/0:0) => Coenzyme A + TG(a-21:0/a-21:0/i-15:0); catalysed by Diacylglycerol O-acyltransferase 1 (DGAT1)

Linked pathways:
Glycolysis via Dihydroxyacetone phosphate

Proteins:
Glycerol-3-phosphate acyltransferase 1, mitochondrial (GPAM, Q9HCL2); Glycerol-3-phosphate dehydrogenase [NAD(+)], cytoplasmic (GPD1, P21695); 1-acyl-sn-glycerol-3-phosphate acyltransferase alpha (AGPAT1, Q99943); Diacylglycerol O-acyltransferase 1 (DGAT1, O75907); Phosphatidate phosphatase LPIN1 (LPIN1, Q14693)

Metabolites:
Anteisoheneicosanoyl-CoA; Coenzyme A; DG(a-21:0/a-21:0/0:0); Dihydroxyacetone phosphate; Glycerol 3-phosphate; Hydrogen Ion; Isopentadecanoyl-CoA; LPA(a-21:0/0:0); NAD; NADH; PA(a-21:0/a-21:0); Phosphate; TG(a-21:0/a-21:0/i-15:0); Water

References:
PMID 18238778, PMID 21873652, PMID 16214399, PMID 8944226, PMID 24549054, PMID 7772607, PMID 14702039, PMID 17974005

Pathway: De Novo Triacylglycerol Biosynthesis TG(a-21:0/a-21:0/i-15:0) (SMP0038349, PW039253)